AGORA2 Cutibacterium acnes HL110PA4: Methionine and cysteine metabolism
Organism: Cutibacterium acnes HL110PA4
19 reactions and 24 genes.

- 3-Sulfino-L-alanine + H2O + NAD+ <-> 3-Sulfinopyruvate + NADH + Ammonium in the cytosol. 3-Sulfinoalanine:NAD+ Oxidoreductase, encoded by HMPREF9578_RS06090.
- Acetyl-CoA + L-homoserine <-> O-Acetyl-L-homoserine + CoA in the cytosol. homoserine O-trans-acetylase (EC 2.3.1.31), encoded by 765080.3.498.peg or 765080.3.499.peg. MetaNetX MNXR3046.
- O-Acetyl-L-homoserine + L-cysteine -> Acetate + L-cystathionine + H+ in the cytosol. O-Acetyl-L-homoserine succinate-lyase (adding cysteine) (EC 2.5.1.48), encoded by 765080.3.416.peg. MetaNetX MNXR79604.
- O-Acetyl-L-serine + Reduced thioredoxin + thiosulfate(2-) <-> Acetate + L-cysteine + H+ + Sulfite + Oxidized thioredoxin in the cytosol. cysteine synthase (Thiosulfate) (EC 2.5.1.47), encoded by HMPREF9578_RS07460. MetaNetX MNXR82091.
- L-cysteine + H2O -> Hydrogen sulfide + Ammonium + Pyruvate in the cytosol. Cysteine Desulfhydrase (EC 4.4.1.1), encoded by HMPREF9578_RS09100 or (WP_075261060.1 or WP_002521867.1). MetaNetX MNXR82085.
- O-Acetyl-L-serine + Hydrogen sulfide -> Acetate + L-cysteine + H+ in the cytosol. cysteine synthase (EC 2.5.1.47), encoded by 765080.3.762_5.peg. MetaNetX MNXR30965.
- L-cysteine + O-Succinyl-L-homoserine <-> L-cystathionine + H+ + Succinate in the cytosol. O-succinylhomoserine lyase reversible (EC 4.2.99.9), encoded by HMPREF9578_RS09105 or WP_002533023.1. MetaNetX MNXR15065.
- L-cystathionine + H2O -> 2-Oxobutanoate + L-cysteine + Ammonium in the cytosol. Cystathionine G-Lyase (EC 4.4.1.1), encoded by HMPREF9578_RS09100. Rhea 14008; KEGG R01001; MetaNetX MNXR97012.
- H2O + O-Succinyl-L-homoserine <-> 2-Oxobutanoate + H+ + Ammonium + Succinate in the cytosol. O-succinylhomoserine lyase (elimination), reversible (EC 4.2.99.9), encoded by HMPREF9578_RS09105 or WP_002533023.1. MetaNetX MNXR84197.
- 3-mercaptopyruvate + Sulfite -> Pyruvate + thiosulfate(2-) in the cytosol. 3-Mercaptopyruvate:Cyanide Sulfurtransferase (EC 2.8.1.2), encoded by HMPREF9578_RS02440. Rhea 21743; KEGG R03105.
- 3-Mercaptolactate + NAD+ <-> H+ + 3-mercaptopyruvate + NADH in the cytosol. 3-Mercaptolactate:NAD+ Oxidoreductase (EC 1.1.1.27), encoded by WP_002513835.1 or HMPREF9578_RS07095 or HMPREF9578_RS06340 or HMPREF9578_RS05655. MetaNetX MNXR69411.
- hydrogen cyanide + 3-mercaptopyruvate -> H+ + Pyruvate + thiocyanate in the cytosol. 3-Mercaptopyruvate Sulfurtransferase (EC 2.8.1.2), encoded by HMPREF9578_RS02440. KEGG R03106; MetaNetX MNXR101422.
- ATP + H2O + L-methionine -> S-Adenosyl-L-methionine + phosphate + Diphosphate in the cytosol. Methionine Adenosyltransferase (EC 2.5.1.6), encoded by HMPREF9578_RS08565. Rhea 21083; KEGG R00177; MetaNetX MNXR101407.
- S-Adenosyl-L-methionine + 3-O-Methylmyricetin <-> S-Adenosyl-L-homocysteine + H+ + 3,5-O-Dimethylmyricetin in the cytosol. S-adenosyl-L-methionine:myricetin O-methyltransferase, encoded by WP_002514920.1.
- S-Adenosyl-L-homocysteine + H2O <-> Adenine + S-Ribosyl-L-homocysteine in the cytosol. S-adenosylhomocysteine nucleosidase reversible (EC 3.2.2.9), encoded by (HMPREF9578_RS08080 or WP_032499675.1) and HMPREF9578_RS08080. MetaNetX MNXR579.
- S-Ribosyl-L-homocysteine -> 4,5-dihydroxy-2,3-pentanedione + L-homocysteine in the cytosol. S-ribosylhomocysteine cleavage enzyme (EC 4.4.1.21), encoded by HMPREF9578_RS02085 or WP_014604366.1. MetaNetX MNXR4623.
- L-homocysteine + L-serine -> L-cystathionine + H2O in the cytosol. Cystathionine Beta-Synthase (EC 4.2.1.22), encoded by 765080.3.762_5.peg. Rhea 10115; KEGG R01290; MetaNetX MNXR97019.
- 3 S-Adenosyl-L-methionine <-> 3 5-Methylthioadenosine + 4 H+ + Nicotianamine in the cytosol. S-adenosyl-L-methionine:S-adenosyl-L-methionine 3-amino-3-carboxypropyltransferase, encoded by HMPREF9578_RS07460.
- Acetyl-CoA + L-serine -> O-Acetyl-L-serine + CoA in the cytosol. Serine acetyltransferase (EC 2.3.1.30), encoded by 765080.3.1293_3.peg or 765080.3.2117_1.peg. MetaNetX MNXR4808.